Pathway: Nucleotide metabolism - Pseudomonas lundensis
KEGG pathway plq01232
Organism: Pseudomonas lundensis (Prokaryotes > Bacteria > other Gammaproteobacteria > Pseudomonas)
The steps and any description are KEGG's general ones. This genome's genes are matched to them by orthology.
Class: Pathway map

Deoxyribonucleotide biosynthesis, ADP/GDP/CDP/UDP => dATP/dGTP/dCTP/dUTP (module M00053, complete in this genome):
(1) ADP => dADP. dADP + Thioredoxin disulfide + H2O <=> Thioredoxin + ADP (R02017, EC 1.17.4.1). Catalysed by ribonucleoside-diphosphate reductase alpha chain: AA042_16800; ribonucleoside-diphosphate reductase beta chain: AA042_16445, AA042_19310.
(2) dADP <=> dATP. ATP + dADP <=> ADP + dATP (R01137, EC 2.7.4.6). Catalysed by nucleoside-diphosphate kinase: AA042_05315.
(3) New starting compound: GDP => dGDP. dGDP + Thioredoxin disulfide + H2O <=> GDP + Thioredoxin (R02019, EC 1.17.4.1). Catalysed by ribonucleoside-diphosphate reductase alpha chain: AA042_16800; ribonucleoside-diphosphate reductase beta chain: AA042_16445, AA042_19310.
(4) dGDP <=> dGTP. ATP + dGDP <=> ADP + dGTP (R01857, EC 2.7.4.6). Catalysed by nucleoside-diphosphate kinase: AA042_05315.
(5) New starting compound: CDP => dCDP. dCDP + Thioredoxin disulfide + H2O <=> Thioredoxin + CDP (R02024, EC 1.17.4.1). Catalysed by ribonucleoside-diphosphate reductase alpha chain: AA042_16800; ribonucleoside-diphosphate reductase beta chain: AA042_16445, AA042_19310.
(6) dCDP <=> dCTP. ATP + dCDP <=> ADP + dCTP (R02326, EC 2.7.4.6). Catalysed by nucleoside-diphosphate kinase: AA042_05315.
(7) New starting compound: UDP <=> dUDP. dUDP + Thioredoxin disulfide + H2O <=> Thioredoxin + UDP (R02018, EC 1.17.4.1). Catalysed by ribonucleoside-diphosphate reductase alpha chain: AA042_16800; ribonucleoside-diphosphate reductase beta chain: AA042_16445, AA042_19310.
(8) dUDP <=> dUTP. ATP + dUDP <=> ADP + dUTP (R02331, EC 2.7.4.6). Catalysed by nucleoside-diphosphate kinase: AA042_05315.

Pyrimidine deoxyribonucleotide biosynthesis, UDP => dTTP (module M00938, complete in this genome):
(1) UDP <=> dUDP. Reaction R02018 (AA042_16800, AA042_16445, AA042_19310), as in step 7 of module M00053.
(2) dUDP <=> dUTP. Reaction R02331 (AA042_05315), as in step 8 of module M00053.
(3) dUTP => dUMP. dUTP + H2O <=> dUMP + Diphosphate (R02100, EC 3.6.1.23). Catalysed by dUTP diphosphatase: AA042_09835.
(4) dUMP => dTMP. dUMP + 5,10-Methylenetetrahydrofolate <=> Dihydrofolate + dTMP (R02101, EC 2.1.1.45). Catalysed by thymidylate synthase: AA042_09090.
(5) dTMP => dTDP. ATP + dTMP <=> ADP + dTDP (R02094, EC 2.7.4.9). Catalysed by dTMP kinase: AA042_03460.
(6) dTDP <=> dTTP. ATP + dTDP <=> ADP + dTTP (R02093, EC 2.7.4.6). Catalysed by nucleoside-diphosphate kinase: AA042_05315.

Guanine ribonucleotide biosynthesis, IMP => GDP,GTP (module M00050, complete in this genome):
(1) IMP => Xanthosine 5'-phosphate. IMP + NAD+ + H2O <=> Xanthosine 5'-phosphate + NADH + H+ (R01130, EC 1.1.1.205). Catalysed by IMP dehydrogenase: AA042_05235.
(2) Xanthosine 5'-phosphate => GMP. ATP + Xanthosine 5'-phosphate + Ammonia <=> AMP + Diphosphate + GMP (R01230, EC 6.3.5.2). Catalysed by GMP synthase (glutamine-hydrolysing): AA042_05230. Alternatively: ATP + Xanthosine 5'-phosphate + L-Glutamine + H2O <=> AMP + Diphosphate + GMP + L-Glutamate (R01231, EC 6.3.5.2). Catalysed by GMP synthase (glutamine-hydrolysing): AA042_05230.
(3) GMP <=> GDP. ATP + GMP <=> ADP + GDP (R00332, EC 2.7.4.8). Catalysed by guanylate kinase: AA042_09785.
(4) GDP <=> GTP. ATP + GDP <=> ADP + GTP (R00330, EC 2.7.4.6). Catalysed by nucleoside-diphosphate kinase: AA042_05315.

Pyrimidine ribonucleotide biosynthesis, UMP => UDP/UTP,CDP/CTP (module M00052, complete in this genome):
(1) UMP <=> UDP. ATP + UMP <=> ADP + UDP (R00158, EC 2.7.4.22). Catalysed by uridylate kinase: AA042_15800.
(2) UDP <=> UTP. ATP + UDP <=> ADP + UTP (R00156, EC 2.7.4.6). Catalysed by nucleoside-diphosphate kinase: AA042_05315.
(3) UTP => CTP. ATP + UTP + Ammonia <=> ADP + Orthophosphate + CTP (R00571, EC 6.3.4.2). Catalysed by CTP synthase: AA042_15880. Alternatively: ATP + UTP + L-Glutamine + H2O <=> ADP + Orthophosphate + CTP + L-Glutamate (R00573, EC 6.3.4.2). Catalysed by CTP synthase: AA042_15880.
(4) CTP <=> CDP. ATP + CDP <=> ADP + CTP (R00570, EC 2.7.4.6). Catalysed by nucleoside-diphosphate kinase: AA042_05315.

Adenine ribonucleotide degradation, AMP => Urate (module M00958, complete in this genome):
(1) AMP => IMP. Reaction R00181. No gene is listed for this step.
(2) IMP => Inosine. IMP + H2O <=> Inosine + Orthophosphate (R01126, EC 3.1.3.5, 3.1.3.-). Catalysed by 5'-nucleotidase: AA042_02560; 5'/3'-nucleotidase: AA042_15930, AA042_20890; GMP/IMP 5'-nucleotidase: AA042_11330.
(3) From the substrate of step 1: AMP => Adenosine. AMP + H2O <=> Adenosine + Orthophosphate (R00183, EC 3.1.3.5). Catalysed by 5'-nucleotidase: AA042_02560; 5'/3'-nucleotidase: AA042_15930, AA042_20890.
(4) Adenosine => Inosine. Adenosine + H2O <=> Inosine + Ammonia (R01560, EC 3.5.4.4). Catalysed by purine-nucleoside/S-methyl-5'-thioadenosine phosphorylase / adenosine deaminase: AA042_06235.
(5) Inosine <=> Hypoxanthine. Inosine + Orthophosphate <=> Hypoxanthine + alpha-D-Ribose 1-phosphate (R01863, EC 2.4.2.1). Catalysed by purine-nucleoside/S-methyl-5'-thioadenosine phosphorylase / adenosine deaminase: AA042_06235; purine/pyrimidine-nucleoside phosphorylase: AA042_01545.
(6) Hypoxanthine => Xanthine. Hypoxanthine + NAD+ + H2O <=> Xanthine + NADH + H+ (R01768, EC 1.17.1.4). Catalysed by xanthine dehydrogenase small subunit: AA042_01740; xanthine dehydrogenase large subunit: AA042_01745.
(7) Xanthine => Urate. Xanthine + NAD+ + H2O <=> Urate + NADH + H+ (R02103, EC 1.17.1.4). Catalysed by xanthine dehydrogenase small subunit: AA042_01740; xanthine dehydrogenase large subunit: AA042_01745.

Adenine ribonucleotide biosynthesis, IMP => ADP,ATP (module M00049, complete in this genome):
(1) IMP => N6-(1,2-Dicarboxyethyl)-AMP. GTP + IMP + L-Aspartate <=> GDP + Orthophosphate + N6-(1,2-Dicarboxyethyl)-AMP (R01135, EC 6.3.4.4). Catalysed by adenylosuccinate synthase: AA042_12685.
(2) N6-(1,2-Dicarboxyethyl)-AMP => AMP. N6-(1,2-Dicarboxyethyl)-AMP <=> Fumarate + AMP (R01083, EC 4.3.2.2). Catalysed by adenylosuccinate lyase: AA042_02120.
(3) AMP <=> ADP. ATP + AMP <=> 2 ADP (R00127, EC 2.7.4.3). Catalysed by adenylate kinase: AA042_15665.
(4) ADP <=> ATP. ATP + NDP <=> ADP + Nucleoside triphosphate (R00331, EC 2.7.4.6). Catalysed by nucleoside-diphosphate kinase: AA042_05315.

Guanine ribonucleotide degradation, GMP => Urate (module M00959, complete in this genome):
(1) GMP => Guanosine. GMP + H2O <=> Guanosine + Orthophosphate (R01227, EC 3.1.3.5, 3.1.3.-). Catalysed by 5'-nucleotidase: AA042_02560; 5'/3'-nucleotidase: AA042_15930, AA042_20890; GMP/IMP 5'-nucleotidase: AA042_11330.
(2) Guanosine <=> Guanine. Guanosine + Orthophosphate <=> Guanine + alpha-D-Ribose 1-phosphate (R02147, EC 2.4.2.1). Catalysed by purine-nucleoside/S-methyl-5'-thioadenosine phosphorylase / adenosine deaminase: AA042_06235; purine/pyrimidine-nucleoside phosphorylase: AA042_01545.
(3) Guanine => Xanthine. Guanine + H2O <=> Xanthine + Ammonia (R01676, EC 3.5.4.3). Catalysed by guanine deaminase: AA042_01755, AA042_21105.
(4) Xanthine => Urate. Reaction R02103 (AA042_01740, AA042_01745), as in step 7 of module M00958.

Further reactions:
* AMP => Adenine. AMP + H2O <=> Adenine + D-Ribose 5-phosphate (R00182, EC 3.2.2.4). Catalysed by AMP nucleosidase: AA042_06670; pyrimidine/purine-5'-nucleotide nucleosidase: AA042_00860.
* Adenine <=> AMP. AMP + Diphosphate <=> Adenine + 5-Phospho-alpha-D-ribose 1-diphosphate (R00190, EC 2.4.2.7). Catalysed by adenine phosphoribosyltransferase: AA042_01675.
* Adenine => Hypoxanthine. Adenine + H2O <=> Hypoxanthine + Ammonia (R01244, EC 3.5.4.2). Catalysed by adenine deaminase: AA042_13440.
* Hypoxanthine => IMP. IMP + Diphosphate <=> Hypoxanthine + 5-Phospho-alpha-D-ribose 1-diphosphate (R01132, EC 2.4.2.8). Catalysed by hypoxanthine phosphoribosyltransferase: AA042_14580.
* dGTP => Deoxyguanosine. dGTP + H2O <=> Deoxyguanosine + Triphosphate (R01856, EC 3.1.5.1). Catalysed by dGTPase: AA042_03165.
* dGMP => Deoxyguanosine. dGMP + H2O <=> Deoxyguanosine + Orthophosphate (R01968, EC 3.1.3.5). Catalysed by 5'-nucleotidase: AA042_02560; 5'/3'-nucleotidase: AA042_15930, AA042_20890.
* Guanine => GMP. GMP + Diphosphate <=> Guanine + 5-Phospho-alpha-D-ribose 1-diphosphate (R01229, EC 2.4.2.22, 2.4.2.8). Catalysed by hypoxanthine phosphoribosyltransferase: AA042_14580; xanthine phosphoribosyltransferase: AA042_09960.
* dGMP <=> dGDP. ATP + dGMP <=> ADP + dGDP (R02090, EC 2.7.4.8). Catalysed by guanylate kinase: AA042_09785.
* CMP => Cytosine. CMP + H2O <=> Cytosine + D-Ribose 5-phosphate (R00510, EC 3.2.2.10). Catalysed by pyrimidine/purine-5'-nucleotide nucleosidase: AA042_00860.
* Cytosine => Uracil. Cytosine + H2O <=> Uracil + Ammonia (R00974, EC 3.5.4.1). Catalysed by cytosine/creatinine deaminase: AA042_00160.
* Uracil => UMP. UMP + Diphosphate <=> Uracil + 5-Phospho-alpha-D-ribose 1-diphosphate (R00966, EC 2.4.2.9). Catalysed by uracil phosphoribosyltransferase: AA042_14575; pyrimidine operon attenuation protein / uracil phosphoribosyltransferase: AA042_08755.
* UMP => Uridine. UMP + H2O <=> Uridine + Orthophosphate (R00963, EC 3.1.3.5). Catalysed by 5'-nucleotidase: AA042_02560; 5'/3'-nucleotidase: AA042_15930, AA042_20890.
* UMP => Uracil. UMP + H2O <=> Uracil + D-Ribose 5-phosphate (R12955, EC 3.2.2.10). Catalysed by pyrimidine/purine-5'-nucleotide nucleosidase: AA042_00860.
* Uridine <=> Uracil. Uridine + Orthophosphate <=> Uracil + alpha-D-Ribose 1-phosphate (R01876, EC 2.4.2.2). Catalysed by purine/pyrimidine-nucleoside phosphorylase: AA042_01545.
* CMP => Cytidine. CMP + H2O <=> Cytidine + Orthophosphate (R00511, EC 3.1.3.5). Catalysed by 5'-nucleotidase: AA042_02560; 5'/3'-nucleotidase: AA042_15930, AA042_20890.
* CMP <=> CDP. ATP + CMP <=> ADP + CDP (R00512, EC 2.7.4.25). Catalysed by CMP/dCMP kinase: AA042_01910.
* Cytidine <=> Cytosine. Cytidine + Orthophosphate <=> Cytosine + alpha-D-Ribose 1-phosphate (R02296, EC 2.4.2.2). Catalysed by purine/pyrimidine-nucleoside phosphorylase: AA042_01545.
* dUMP => dUDP. ATP + dUMP <=> ADP + dUDP (R02098, EC 2.7.4.9). Catalysed by dTMP kinase: AA042_03460.
* dUMP => Deoxyuridine. dUMP + H2O <=> Deoxyuridine + Orthophosphate (R02102, EC 3.1.3.5). Catalysed by 5'-nucleotidase: AA042_02560; 5'/3'-nucleotidase: AA042_15930, AA042_20890.
* dCMP => Deoxycytidine. dCMP + H2O <=> Deoxycytidine + Orthophosphate (R01664, EC 3.1.3.5). Catalysed by 5'-nucleotidase: AA042_02560; 5'/3'-nucleotidase: AA042_15930, AA042_20890.
* dCMP <=> dCDP. ATP + dCMP <=> ADP + dCDP (R01665, EC 2.7.4.25). Catalysed by CMP/dCMP kinase: AA042_01910.
* dCTP => dUTP. dCTP + H2O <=> dUTP + Ammonia (R02325, EC 3.5.4.13). Catalysed by dCTP deaminase: AA042_04780.
* dTMP => Thymidine. dTMP + H2O <=> Thymidine + Orthophosphate (R01569, EC 3.1.3.5). Catalysed by 5'-nucleotidase: AA042_02560; 5'/3'-nucleotidase: AA042_15930, AA042_20890.
* dTMP => Thymine. dTMP + H2O <=> Thymine + 2-Deoxy-D-ribose 1-phosphate (R12956, EC 3.2.2.10). Catalysed by pyrimidine/purine-5'-nucleotide nucleosidase: AA042_00860.
* Thymidine <=> Thymine. Thymidine + Orthophosphate <=> Thymine + 2-Deoxy-D-ribose 1-phosphate (R01570, EC 2.4.2.2). Catalysed by purine/pyrimidine-nucleoside phosphorylase: AA042_01545.
* dTTP => dTMP. dTTP + H2O <=> dTMP + Diphosphate (R11323, EC 3.6.1.9, 3.6.1.-). Catalysed by nucleoside triphosphate diphosphatase: AA042_04005; nucleoside triphosphate pyrophosphatase: AA042_14640.
* Adenosine <=> Adenine. Adenosine + Orthophosphate <=> Adenine + alpha-D-Ribose 1-phosphate (R01561, EC 2.4.2.1). Catalysed by purine-nucleoside/S-methyl-5'-thioadenosine phosphorylase / adenosine deaminase: AA042_06235; purine/pyrimidine-nucleoside phosphorylase: AA042_01545.
* Xanthine => Xanthosine 5'-phosphate. Xanthosine 5'-phosphate + Diphosphate <=> Xanthine + 5-Phospho-alpha-D-ribose 1-diphosphate (R02142, EC 2.4.2.22, 2.4.2.8). Catalysed by hypoxanthine phosphoribosyltransferase: AA042_14580; xanthine phosphoribosyltransferase: AA042_09960.
* Xanthosine 5'-phosphate => Xanthosine. Xanthosine 5'-phosphate + H2O <=> Xanthosine + Orthophosphate (R02719, EC 3.1.3.5). Catalysed by 5'-nucleotidase: AA042_02560; 5'/3'-nucleotidase: AA042_15930, AA042_20890.
* Xanthosine <=> Xanthine. Xanthosine + Orthophosphate <=> Xanthine + alpha-D-Ribose 1-phosphate (R02297, EC 2.4.2.1). Catalysed by purine/pyrimidine-nucleoside phosphorylase: AA042_01545.
* ATP => AMP. ATP + H2O <=> AMP + Diphosphate (R00087, EC 3.6.1.9). Catalysed by nucleoside triphosphate diphosphatase: AA042_04005.
* GTP => GMP. GTP + H2O <=> GMP + Diphosphate (R00426, EC 3.6.1.9). Catalysed by nucleoside triphosphate diphosphatase: AA042_04005.
* UTP => UMP. UTP + H2O <=> UMP + Diphosphate (R00662, EC 3.6.1.9, 3.6.1.-). Catalysed by nucleoside triphosphate diphosphatase: AA042_04005; nucleoside triphosphate pyrophosphatase: AA042_14640; UTP pyrophosphatase: AA042_08305.
* CTP => CMP. CTP + H2O <=> CMP + Diphosphate (R00515, EC 3.6.1.9, 3.6.1.-). Catalysed by nucleoside triphosphate diphosphatase: AA042_04005; nucleoside triphosphate pyrophosphatase: AA042_14640.
* XTP => Xanthosine 5'-phosphate. XTP + H2O <=> Xanthosine 5'-phosphate + Diphosphate (R02720, EC 3.6.1.66). Catalysed by XTP/dITP diphosphohydrolase: AA042_08820.
* dIDP <=> dITP. ATP + dIDP <=> ADP + dITP (R03530, EC 2.7.4.6). Catalysed by nucleoside-diphosphate kinase: AA042_05315.
* dITP => 2'-Deoxyinosine 5'-phosphate. dITP + H2O <=> 2'-Deoxyinosine 5'-phosphate + Diphosphate (R03531, EC 3.6.1.66). Catalysed by XTP/dITP diphosphohydrolase: AA042_08820.
* 2'-Deoxyinosine 5'-phosphate => Deoxyinosine. 2'-Deoxyinosine 5'-phosphate + H2O <=> Deoxyinosine + Orthophosphate (R12958, EC 3.1.3.5). Catalysed by 5'-nucleotidase: AA042_02560; 5'/3'-nucleotidase: AA042_15930, AA042_20890.
* IDP <=> ITP. ATP + IDP <=> ADP + ITP (R00722, EC 2.7.4.6). Catalysed by nucleoside-diphosphate kinase: AA042_05315.
* dAMP <=> dADP. ATP + dAMP <=> ADP + dADP (R01547, EC 2.7.4.3). Catalysed by adenylate kinase: AA042_15665.
* dAMP => Deoxyadenosine. dAMP + H2O <=> Deoxyadenosine + Orthophosphate (R02088, EC 3.1.3.5). Catalysed by 5'-nucleotidase: AA042_02560; 5'/3'-nucleotidase: AA042_15930, AA042_20890.

Modules complete in this genome:
* Adenine ribonucleotide biosynthesis, IMP => ADP,ATP (M00049)
* Guanine ribonucleotide biosynthesis, IMP => GDP,GTP (M00050)
* Pyrimidine ribonucleotide biosynthesis, UMP => UDP/UTP,CDP/CTP (M00052)
* Deoxyribonucleotide biosynthesis, ADP/GDP/CDP/UDP => dATP/dGTP/dCTP/dUTP (M00053)
* Pyrimidine deoxyribonucleotide biosynthesis, UDP => dTTP (M00938)
* Guanine ribonucleotide degradation, GMP => Urate (M00959)
* Adenine ribonucleotide degradation, AMP => Urate (M00958)
